Peptide metabolism in Bacteroides cellulosilyticus CL02T12C19
Subsystem of AGORA2 Bacteroides cellulosilyticus CL02T12C19, a genome-scale metabolic model of Bacteroides cellulosilyticus CL02T12C19, version 2.01. It holds 19 reactions and 5 genes.

reaction | equation | compartment | EC | gene rule | PMID
AAAOR: alpha-amino acid:NAD+ oxidoreductase (deaminating) | alpha-Amino acid + H2O + NAD+ <=> 2-Oxocarboxylate + NADH + Ammonium | cytosol | - | INE78_RS11080 | -
ALAASP1c: Hydrolysis of L-alanyl-L-aspartate | L-alanyl-L-aspartate + H2O <=> L-alanine + L-aspartate | cytosol | 3.4.11.23 | (HMPREF1062_RS17685 or HMPREF1062_RS28600) or (HMPREF1062_RS14500 or HMPREF1062_RS00540) | -
ALAGLN1c: Hydrolysis of L-alanyl-L-glutamine | L-alanyl-L-glutamine + H2O <=> L-alanine + L-glutamine | cytosol | 3.4.11.23 | (HMPREF1062_RS28600 or HMPREF1062_RS17685) or (HMPREF1062_RS14500 or HMPREF1062_RS00540) | -
ALAGLU1c: Hydrolysis of L-alanyl-L-glutamate | L-alanyl-L-glutamate + H2O <=> L-alanine + L-glutamate | cytosol | 3.4.11.23 | (HMPREF1062_RS17685 or HMPREF1062_RS28600) or (HMPREF1062_RS00540 or HMPREF1062_RS14500) | -
ALAGLY1c: Hydrolysis of L-alanylglycine | L-alanylglycine + H2O <=> L-alanine + Glycine | cytosol | 3.4.11.23 | (HMPREF1062_RS28600 or HMPREF1062_RS17685) or (HMPREF1062_RS00540 or HMPREF1062_RS14500) | -
ALAHIS1c: Hydrolysis of L-alanyl-L-histidine | L-alanyl-L-histidine + H2O <=> L-alanine + L-histidine | cytosol | 3.4.11.23 | (HMPREF1062_RS28600 or HMPREF1062_RS17685) or (HMPREF1062_RS14500 or HMPREF1062_RS00540) | -
ALALEU1c: Hydrolysis of L-alanyl-L-leucine | L-alanyl-L-leucine + H2O <=> L-alanine + L-leucine | cytosol | 3.4.11.23 | (HMPREF1062_RS17685 or HMPREF1062_RS28600) or (HMPREF1062_RS14500 or HMPREF1062_RS00540) | -
ALATHR1c: Hydrolysis of L-alanyl-L-threonine | L-alanyl-L-threonine + H2O <=> L-alanine + L-threonine | cytosol | 3.4.11.23 | (HMPREF1062_RS17685 or HMPREF1062_RS28600) or (HMPREF1062_RS00540 or HMPREF1062_RS14500) | -
METALA1c: Hydrolysis of L-methionyl-L-alanine | H2O + L-methionyl-L-alanine <=> L-alanine + L-methionine | cytosol | 3.4.11.23 | (HMPREF1062_RS17685 or HMPREF1062_RS28600) or (HMPREF1062_RS00540 or HMPREF1062_RS14500) | -
GLYMET1c: Hydrolysis of Glycyl-L-methionine | Glycyl-L-methionine + H2O <=> Glycine + L-methionine | cytosol | 3.4.11.23 | (HMPREF1062_RS28600 or HMPREF1062_RS17685) or (HMPREF1062_RS14500 or HMPREF1062_RS00540) | -
GLYASN1c: Hydrolysis of Glycyl-L-asparagine | Glycyl-L-asparagine + H2O <=> L-asparagine + Glycine | cytosol | 3.4.11.23 | (HMPREF1062_RS28600 or HMPREF1062_RS17685) or (HMPREF1062_RS00540 or HMPREF1062_RS14500) | -
GLYASP1c: Hydrolysis of Glycyl-L-aspartate | Glycyl-L-aspartate + H2O <=> L-aspartate + Glycine | cytosol | 3.4.11.23 | (HMPREF1062_RS28600 or HMPREF1062_RS17685) or (HMPREF1062_RS14500 or HMPREF1062_RS00540) | -
GLYGLN1c: Hydrolysis of Glycyl-L-glutamine | Glycyl-L-glutamine + H2O <=> L-glutamine + Glycine | cytosol | 3.4.11.23 | (HMPREF1062_RS28600 or HMPREF1062_RS17685) or (HMPREF1062_RS00540 or HMPREF1062_RS14500) | -
GLYGLU1c: Hydrolysis of Glycyl-L-glutamate | Glycyl-L-glutamate + H2O <=> L-glutamate + Glycine | cytosol | 3.4.11.23 | (HMPREF1062_RS17685 or HMPREF1062_RS28600) or (HMPREF1062_RS00540 or HMPREF1062_RS14500) | -
GLYLEUHYDROc: Hydrolysis of Glycylleucine | Glycylleucine + H2O <=> Glycine + L-leucine | cytosol | 3.4.11.2 | (HMPREF1062_RS28600 or HMPREF1062_RS17685) or (HMPREF1062_RS14500 or HMPREF1062_RS00540) | -
GLYPHEHYc: Hydrolysis of Glycylphenylalanine | Glycylphenylalanine + H2O <=> Glycine + L-phenylalanine | cytosol | 3.4.11.2 | (HMPREF1062_RS17685 or HMPREF1062_RS28600) or (HMPREF1062_RS14500 or HMPREF1062_RS00540) | -
GLYPROPRO1c: Hydrolysis of Prolylglycine | Glycylproline + H2O <=> Glycine + L-proline | cytosol | 3.4.13.18 | (HMPREF1062_RS28600 or HMPREF1062_RS17685) or (HMPREF1062_RS14500 or HMPREF1062_RS00540) | -
GLYTYR1c: Hydrolysis of Glycyl-L-tyrosine | Glycyl-L-tyrosine + H2O <=> Glycine + L-tyrosine | cytosol | 3.4.11.23 | (HMPREF1062_RS17685 or HMPREF1062_RS28600) or (HMPREF1062_RS00540 or HMPREF1062_RS14500) | -
AMPTASEGC: Gly-Cys aminopeptidase | Gly-Cys + H2O => L-cysteine + Glycine | cytosol | - | (HMPREF1062_RS28600 or HMPREF1062_RS17685) or (HMPREF1062_RS00540 or HMPREF1062_RS14500) | -